AGORA2 Eubacterium rectale ERR2221160: Arginine and proline metabolism
Organism: Eubacterium rectale ERR2221160
14 reactions and 15 genes.

reaction | equation | compartment | EC | gene rule | PMID
5DOAN: 5-deoxyadenosine nuclosidase | 5-Deoxyadenosine + H2O -> 5-deoxyribose + Adenine | cytosol | - | - | -
ACOTA: acetylornithine transaminase | N(2)-acetyl-L-ornithine + 2-Oxoglutarate <-> 2-acetamido-5-oxopentanoate + L-glutamate | cytosol | 2.6.1.11 | ERR2221160.contigs.RAST.CDS.1730 or ERR2221160.contigs.RAST.CDS.688 | -
GLU5K: glutamate 5-kinase | ATP + L-glutamate -> ADP + L-Glutamate 5-phosphate | cytosol | 2.7.2.11 | ERR2221160.contigs.RAST.CDS.1765 | -
G5SDr: Glutamate-5-semialdehyde dehydrogenase, reversible | L-Glutamate 5-phosphate + H+ + NADPH <-> L-Glutamate 5-semialdehyde + NADP+ + phosphate | cytosol | 1.2.1.41 | ERR2221160.contigs.RAST.CDS.1768 | -
ORNTAC: ornithine transacetylase | N(2)-acetyl-L-ornithine + L-glutamate <-> N-acetyl-L-glutamate(2-) + Ornithine | cytosol | 2.3.1.35 | ERR2221160.contigs.RAST.CDS.2319 | -
ACGK: acetylglutamate kinase | N-acetyl-L-glutamate(2-) + ATP -> N-acetyl-L-gamma-glutamyl phosphate(3-) + ADP | cytosol | 2.7.2.8 | ERR2221160.contigs.RAST.CDS.1729 | -
ADMDC: Adenosylmethionine Decarboxylase | S-Adenosyl-L-methionine + H+ -> S-Adenosylmethioninamine + CO2 | cytosol | 4.1.1.50 | - | -
ARGDC: arginine decarboxylase | L-arginine + H+ -> agmatinium(2+) + CO2 | cytosol | 4.1.1.19 | ERR2221160.contigs.RAST.CDS.2693 or ERR2221160.contigs.RAST.CDS.3381 | -
AGMD: Agmantine deiminase | agmatinium(2+) + H2O -> N-Carbamoylputrescine + Ammonium | cytosol | 3.5.3.12 | ERR2221160.contigs.RAST.CDS.2689 | -
CBMK: Carbamate kinase | ATP + CO2 + Ammonium -> ADP + Carbamoyl phosphate + 2 H+ | cytosol | - | ERR2221160.contigs.RAST.CDS.916 | -
EHGLAT: L-Erythro-4-Hydroxyglutamate:2-Oxoglutarate Aminotransferase | 2-Oxoglutarate + erythro-4-hydroxy-L-glutamate(1-) -> 4-hydroxy-2-oxoglutarate(2-) + L-glutamate | cytosol | 2.6.1.1 | ERR2221160.contigs.RAST.CDS.824 or ERR2221160.contigs.RAST.CDS.329 | -
MTAN: methylthioadenosine nucleosidase | 5-Methylthioadenosine + H2O -> 5-Methylthio-D-ribose + Adenine | cytosol | 3.2.2.16 | (ERR2221160.contigs.RAST.CDS.919 or ERR2221160.contigs.RAST.CDS.3720) and (ERR2221160.contigs.RAST.CDS.3720 or ERR2221160.contigs.RAST.CDS.919) | -
P5CRyr: L-ProlineNADP+ 5-oxidoreductase | NADP+ + L-proline <-> 1-Pyrroline-5-carboxylate + 2 H+ + NADPH | cytosol | 1.5.1.2 | ERR2221160.contigs.RAST.CDS.2317 | -
PRO1x: L-ProlineNAD+ 5-Oxidoreductase | NAD+ + L-proline -> 1-Pyrroline-5-carboxylate + 2 H+ + NADH | cytosol | 1.5.1.2, 1.5.99.8 | ERR2221160.contigs.RAST.CDS.2317 | -

Genes: ERR2221160.contigs.RAST.CDS.1729, ERR2221160.contigs.RAST.CDS.1730, ERR2221160.contigs.RAST.CDS.688, ERR2221160.contigs.RAST.CDS.2689, ERR2221160.contigs.RAST.CDS.2693, ERR2221160.contigs.RAST.CDS.3381, ERR2221160.contigs.RAST.CDS.916, ERR2221160.contigs.RAST.CDS.824, ERR2221160.contigs.RAST.CDS.329, ERR2221160.contigs.RAST.CDS.1768, ERR2221160.contigs.RAST.CDS.1765, ERR2221160.contigs.RAST.CDS.919, ERR2221160.contigs.RAST.CDS.3720, ERR2221160.contigs.RAST.CDS.2319, ERR2221160.contigs.RAST.CDS.2317